Organism: Homo sapiens

## Associated metabolites
PA(20:5(5Z,8Z,11Z,14Z,16E)-OH(18)/16:1(9Z)); PA(20:5(5Z,8Z,11Z,14Z,16E)-OH(18)/17:0); PA(20:5(5Z,8Z,11Z,14Z,16E)-OH(18)/18:0); PA(20:5(5Z,8Z,11Z,14Z,16E)-OH(18)/18:1(11Z)); PA(20:5(5Z,8Z,11Z,14Z,16E)-OH(18)/18:1(9Z)); PA(20:5(5Z,8Z,11Z,14Z,16E)-OH(18)/18:2(9Z,11Z)); PA(20:5(5Z,8Z,11Z,14Z,16E)-OH(18)/18:2(9Z,12Z)); PA(20:5(5Z,8Z,11Z,14Z,16E)-OH(18)/18:3(6Z,9Z,12Z)); PA(20:5(5Z,8Z,11Z,14Z,16E)-OH(18)/18:3(9Z,12Z,15Z)); PA(20:5(5Z,8Z,11Z,14Z,16E)-OH(18)/18:4(6Z,9Z,12Z,15Z)); PA(20:5(5Z,8Z,11Z,14Z,16E)-OH(18)/19:0); PA(20:5(5Z,8Z,11Z,14Z,16E)-OH(18)/19:2(10Z,13Z)); PA(20:5(5Z,8Z,11Z,14Z,16E)-OH(18)/20:0); PA(20:5(5Z,8Z,11Z,14Z,16E)-OH(18)/20:1(11Z)); PA(20:5(5Z,8Z,11Z,14Z,16E)-OH(18)/20:2(11Z,14Z)); PA(20:5(5Z,8Z,11Z,14Z,16E)-OH(18)/20:3(5Z,8Z,11Z)); PA(20:5(5Z,8Z,11Z,14Z,16E)-OH(18)/20:3(8Z,11Z,14Z)); PA(20:5(5Z,8Z,11Z,14Z,16E)-OH(18)/20:4(5Z,8Z,11Z,14Z)); PA(20:5(5Z,8Z,11Z,14Z,16E)-OH(18)/20:4(8Z,11Z,14Z,17Z)); PA(20:5(5Z,8Z,11Z,14Z,16E)-OH(18)/20:5(5Z,8Z,11Z,14Z,17Z)); PA(20:5(5Z,8Z,11Z,14Z,16E)-OH(18)/21:0); PA(20:5(5Z,8Z,11Z,14Z,16E)-OH(18)/22:0); PA(20:5(5Z,8Z,11Z,14Z,16E)-OH(18)/22:1(13Z)); PA(20:5(5Z,8Z,11Z,14Z,16E)-OH(18)/22:2(13Z,16Z)); PA(20:5(5Z,8Z,11Z,14Z,16E)-OH(18)/22:4(7Z,10Z,13Z,16Z)); PA(20:5(5Z,8Z,11Z,14Z,16E)-OH(18)/22:5(4Z,7Z,10Z,13Z,16Z)); PA(20:5(5Z,8Z,11Z,14Z,16E)-OH(18)/22:5(7Z,10Z,13Z,16Z,19Z)); PA(20:5(5Z,8Z,11Z,14Z,16E)-OH(18)/22:6(4Z,7Z,10Z,13Z,16Z,19Z)); PA(20:5(5Z,8Z,11Z,14Z,16E)-OH(18)/24:0); PA(20:5(5Z,8Z,11Z,14Z,16E)-OH(18)/24:1(15Z)); PA(20:5(5Z,8Z,11Z,14Z,16E)-OH(18)/2:0); PA(20:5(5Z,8Z,11Z,14Z,16E)-OH(18)/8:0); PA(20:5(5Z,8Z,11Z,14Z,16E)-OH(18)/a-13:0); PA(20:5(5Z,8Z,11Z,14Z,16E)-OH(18)/a-15:0); PA(20:5(5Z,8Z,11Z,14Z,16E)-OH(18)/a-17:0); PA(20:5(5Z,8Z,11Z,14Z,16E)-OH(18)/a-21:0); PA(20:5(5Z,8Z,11Z,14Z,16E)-OH(18)/a-25:0); PA(20:5(5Z,8Z,11Z,14Z,16E)-OH(18)/i-12:0); PA(20:5(5Z,8Z,11Z,14Z,16E)-OH(18)/i-13:0); PA(20:5(5Z,8Z,11Z,14Z,16E)-OH(18)/i-14:0); PA(20:5(5Z,8Z,11Z,14Z,16E)-OH(18)/i-15:0); PA(20:5(5Z,8Z,11Z,14Z,16E)-OH(18)/i-16:0); PA(20:5(5Z,8Z,11Z,14Z,16E)-OH(18)/i-17:0); PA(20:5(5Z,8Z,11Z,14Z,16E)-OH(18)/i-18:0); PA(20:5(5Z,8Z,11Z,14Z,16E)-OH(18)/i-19:0); PA(20:5(5Z,8Z,11Z,14Z,16E)-OH(18)/i-20:0); PA(20:5(5Z,8Z,11Z,14Z,16E)-OH(18)/i-21:0); PA(20:5(5Z,8Z,11Z,14Z,16E)-OH(18)/i-22:0); PA(20:5(5Z,8Z,11Z,14Z,16E)-OH(18)/i-24:0); PA(20:5(5Z,8Z,11Z,14Z,16E)-OH(18)/P-16:0); PA(20:5(5Z,8Z,11Z,14Z,16E)-OH(18R)/10:0); PA(20:5(5Z,8Z,11Z,14Z,16E)-OH(18R)/12:0); PA(20:5(5Z,8Z,11Z,14Z,16E)-OH(18R)/13:0); PA(20:5(5Z,8Z,11Z,14Z,16E)-OH(18R)/14:0); PA(20:5(5Z,8Z,11Z,14Z,16E)-OH(18R)/14:1(9Z)); PA(20:5(5Z,8Z,11Z,14Z,16E)-OH(18R)/15:0); PA(20:5(5Z,8Z,11Z,14Z,16E)-OH(18R)/16:0); PA(20:5(5Z,8Z,11Z,14Z,16E)-OH(18R)/16:1(9Z)); PA(20:5(5Z,8Z,11Z,14Z,16E)-OH(18R)/17:0); PA(20:5(5Z,8Z,11Z,14Z,16E)-OH(18R)/18:0); PA(20:5(5Z,8Z,11Z,14Z,16E)-OH(18R)/18:1(11Z)); PA(20:5(5Z,8Z,11Z,14Z,16E)-OH(18R)/18:1(9Z)); PA(20:5(5Z,8Z,11Z,14Z,16E)-OH(18R)/18:2(9Z,11Z)); PA(20:5(5Z,8Z,11Z,14Z,16E)-OH(18R)/18:2(9Z,12Z)); PA(20:5(5Z,8Z,11Z,14Z,16E)-OH(18R)/18:3(6Z,9Z,12Z)); PA(20:5(5Z,8Z,11Z,14Z,16E)-OH(18R)/18:3(9Z,12Z,15Z)); PA(20:5(5Z,8Z,11Z,14Z,16E)-OH(18R)/18:4(6Z,9Z,12Z,15Z)); PA(20:5(5Z,8Z,11Z,14Z,16E)-OH(18R)/19:0); PA(20:5(5Z,8Z,11Z,14Z,16E)-OH(18R)/19:2(10Z,13Z)); PA(20:5(5Z,8Z,11Z,14Z,16E)-OH(18R)/20:0); PA(20:5(5Z,8Z,11Z,14Z,16E)-OH(18R)/20:1(11Z)); PA(20:5(5Z,8Z,11Z,14Z,16E)-OH(18R)/20:2(11Z,14Z)); PA(20:5(5Z,8Z,11Z,14Z,16E)-OH(18R)/20:3(5Z,8Z,11Z)); PA(20:5(5Z,8Z,11Z,14Z,16E)-OH(18R)/20:3(8Z,11Z,14Z)); PA(20:5(5Z,8Z,11Z,14Z,16E)-OH(18R)/20:4(5Z,8Z,11Z,14Z)); PA(20:5(5Z,8Z,11Z,14Z,16E)-OH(18R)/20:4(8Z,11Z,14Z,17Z)); PA(20:5(5Z,8Z,11Z,14Z,16E)-OH(18R)/20:5(5Z,8Z,11Z,14Z,17Z)); PA(20:5(5Z,8Z,11Z,14Z,16E)-OH(18R)/21:0); PA(20:5(5Z,8Z,11Z,14Z,16E)-OH(18R)/22:0); PA(20:5(5Z,8Z,11Z,14Z,16E)-OH(18R)/22:1(13Z)); PA(20:5(5Z,8Z,11Z,14Z,16E)-OH(18R)/22:2(13Z,16Z)); PA(20:5(5Z,8Z,11Z,14Z,16E)-OH(18R)/22:4(7Z,10Z,13Z,16Z)); PA(20:5(5Z,8Z,11Z,14Z,16E)-OH(18R)/22:5(4Z,7Z,10Z,13Z,16Z)); PA(20:5(5Z,8Z,11Z,14Z,16E)-OH(18R)/22:5(7Z,10Z,13Z,16Z,19Z)); PA(20:5(5Z,8Z,11Z,14Z,16E)-OH(18R)/22:6(4Z,7Z,10Z,13Z,16Z,19Z)); PA(20:5(5Z,8Z,11Z,14Z,16E)-OH(18R)/24:0); PA(20:5(5Z,8Z,11Z,14Z,16E)-OH(18R)/24:1(15Z)); PA(20:5(5Z,8Z,11Z,14Z,16E)-OH(18R)/2:0); PA(20:5(5Z,8Z,11Z,14Z,16E)-OH(18R)/8:0); PA(20:5(5Z,8Z,11Z,14Z,16E)-OH(18R)/a-13:0); PA(20:5(5Z,8Z,11Z,14Z,16E)-OH(18R)/a-15:0); PA(20:5(5Z,8Z,11Z,14Z,16E)-OH(18R)/a-17:0); PA(20:5(5Z,8Z,11Z,14Z,16E)-OH(18R)/a-21:0); PA(20:5(5Z,8Z,11Z,14Z,16E)-OH(18R)/a-25:0); PA(20:5(5Z,8Z,11Z,14Z,16E)-OH(18R)/i-12:0); PA(20:5(5Z,8Z,11Z,14Z,16E)-OH(18R)/i-13:0); PA(20:5(5Z,8Z,11Z,14Z,16E)-OH(18R)/i-14:0); PA(20:5(5Z,8Z,11Z,14Z,16E)-OH(18R)/i-15:0); PA(20:5(5Z,8Z,11Z,14Z,16E)-OH(18R)/i-16:0); PA(20:5(5Z,8Z,11Z,14Z,16E)-OH(18R)/i-17:0); PA(20:5(5Z,8Z,11Z,14Z,16E)-OH(18R)/i-18:0); PA(20:5(5Z,8Z,11Z,14Z,16E)-OH(18R)/i-19:0); PA(20:5(5Z,8Z,11Z,14Z,16E)-OH(18R)/i-20:0); PA(20:5(5Z,8Z,11Z,14Z,16E)-OH(18R)/i-21:0); PA(20:5(5Z,8Z,11Z,14Z,16E)-OH(18R)/i-22:0); PA(20:5(5Z,8Z,11Z,14Z,16E)-OH(18R)/i-24:0); PA(20:5(5Z,8Z,11Z,14Z,16E)-OH(18R)/P-16:0); PA(20:5(5Z,8Z,11Z,14Z,17Z)/14:0); PA(20:5(5Z,8Z,11Z,14Z,17Z)/14:1(9Z)); PA(20:5(5Z,8Z,11Z,14Z,17Z)/15:0); PA(20:5(5Z,8Z,11Z,14Z,17Z)/16:0); PA(20:5(5Z,8Z,11Z,14Z,17Z)/16:1(9Z)); PA(20:5(5Z,8Z,11Z,14Z,17Z)/18:0); PA(20:5(5Z,8Z,11Z,14Z,17Z)/18:1(11Z)); PA(20:5(5Z,8Z,11Z,14Z,17Z)/18:1(12Z)-2OH(9,10)); PA(20:5(5Z,8Z,11Z,14Z,17Z)/18:1(12Z)-O(9S,10R)); PA(20:5(5Z,8Z,11Z,14Z,17Z)/18:1(9Z)); PA(20:5(5Z,8Z,11Z,14Z,17Z)/18:1(9Z)-O(12,13)); PA(20:5(5Z,8Z,11Z,14Z,17Z)/18:2(10E,12Z)+=O(9)); PA(20:5(5Z,8Z,11Z,14Z,17Z)/18:2(9Z,11E)+=O(13)); PA(20:5(5Z,8Z,11Z,14Z,17Z)/18:2(9Z,12Z)); PA(20:5(5Z,8Z,11Z,14Z,17Z)/18:3(10,12,15)-OH(9)); PA(20:5(5Z,8Z,11Z,14Z,17Z)/18:3(6Z,9Z,12Z)); PA(20:5(5Z,8Z,11Z,14Z,17Z)/18:3(9,11,15)-OH(13)); PA(20:5(5Z,8Z,11Z,14Z,17Z)/18:3(9Z,12Z,15Z)); PA(20:5(5Z,8Z,11Z,14Z,17Z)/18:4(6Z,9Z,12Z,15Z)); PA(20:5(5Z,8Z,11Z,14Z,17Z)/20:0); PA(20:5(5Z,8Z,11Z,14Z,17Z)/20:1(11Z)); PA(20:5(5Z,8Z,11Z,14Z,17Z)/20:2(11Z,14Z)); PA(20:5(5Z,8Z,11Z,14Z,17Z)/20:3(5Z,11Z,14Z)-O(8,9)); PA(20:5(5Z,8Z,11Z,14Z,17Z)/20:3(5Z,8Z,11Z)); PA(20:5(5Z,8Z,11Z,14Z,17Z)/20:3(5Z,8Z,11Z)-O(14R,15S)); PA(20:5(5Z,8Z,11Z,14Z,17Z)/20:3(5Z,8Z,14Z)-O(11S,12R)); PA(20:5(5Z,8Z,11Z,14Z,17Z)/20:3(6,8,11)-OH(5)); PA(20:5(5Z,8Z,11Z,14Z,17Z)/20:3(8Z,11Z,14Z)); PA(20:5(5Z,8Z,11Z,14Z,17Z)/20:3(8Z,11Z,14Z)-2OH(5,6)); PA(20:5(5Z,8Z,11Z,14Z,17Z)/20:3(8Z,11Z,14Z)-O(5,6)); PA(20:5(5Z,8Z,11Z,14Z,17Z)/20:4(5E,8Z,12Z,14Z)-OH(11R)); PA(20:5(5Z,8Z,11Z,14Z,17Z)/20:4(5Z,7E,11Z,14Z)-OH(9)); PA(20:5(5Z,8Z,11Z,14Z,17Z)/20:4(5Z,8Z,10E,14Z)-OH(12S)); PA(20:5(5Z,8Z,11Z,14Z,17Z)/20:4(5Z,8Z,11Z,13E)+=O(15)); PA(20:5(5Z,8Z,11Z,14Z,17Z)/20:4(5Z,8Z,11Z,13E)-OH(15S)); PA(20:5(5Z,8Z,11Z,14Z,17Z)/20:4(5Z,8Z,11Z,14Z)); PA(20:5(5Z,8Z,11Z,14Z,17Z)/20:4(5Z,8Z,11Z,14Z)-OH(16R)); PA(20:5(5Z,8Z,11Z,14Z,17Z)/20:4(5Z,8Z,11Z,14Z)-OH(17)); PA(20:5(5Z,8Z,11Z,14Z,17Z)/20:4(5Z,8Z,11Z,14Z)-OH(18R)); PA(20:5(5Z,8Z,11Z,14Z,17Z)/20:4(5Z,8Z,11Z,14Z)-OH(19S)); PA(20:5(5Z,8Z,11Z,14Z,17Z)/20:4(5Z,8Z,11Z,14Z)-OH(20)); PA(20:5(5Z,8Z,11Z,14Z,17Z)/20:4(6E,8Z,11Z,13E)-2OH(5S,15S)); PA(20:5(5Z,8Z,11Z,14Z,17Z)/20:4(6E,8Z,11Z,14Z)+=O(5)); PA(20:5(5Z,8Z,11Z,14Z,17Z)/20:4(6E,8Z,11Z,14Z)-OH(5S)); PA(20:5(5Z,8Z,11Z,14Z,17Z)/20:4(6Z,8E,10E,14Z)-2OH(5S,12R)); PA(20:5(5Z,8Z,11Z,14Z,17Z)/20:4(7E,9E,11Z,13E)-3OH(5S,6R,15S)); PA(20:5(5Z,8Z,11Z,14Z,17Z)/20:4(8Z,11Z,14Z,17Z)); PA(20:5(5Z,8Z,11Z,14Z,17Z)/20:4(8Z,11Z,14Z,17Z)-2OH(5S,6R)); PA(20:5(5Z,8Z,11Z,14Z,17Z)/20:5(5Z,8Z,10E,14Z,17Z)-OH(12)); PA(20:5(5Z,8Z,11Z,14Z,17Z)/20:5(5Z,8Z,11Z,14Z,16E)-OH(18)); PA(20:5(5Z,8Z,11Z,14Z,17Z)/20:5(5Z,8Z,11Z,14Z,16E)-OH(18R)); PA(20:5(5Z,8Z,11Z,14Z,17Z)/20:5(5Z,8Z,11Z,14Z,17Z)); PA(20:5(5Z,8Z,11Z,14Z,17Z)/20:5(6E,8Z,11Z,14Z,17Z)-OH(5)); PA(20:5(5Z,8Z,11Z,14Z,17Z)/20:5(7Z,9Z,11E,13E,17Z)-3OH(5,6,15)); PA(20:5(5Z,8Z,11Z,14Z,17Z)/22:0); PA(20:5(5Z,8Z,11Z,14Z,17Z)/22:1(13Z)); PA(20:5(5Z,8Z,11Z,14Z,17Z)/22:2(13Z,16Z)); PA(20:5(5Z,8Z,11Z,14Z,17Z)/22:4(7Z,10Z,13Z,16Z)); PA(20:5(5Z,8Z,11Z,14Z,17Z)/22:5(4Z,7Z,10Z,13Z,16Z)); PA(20:5(5Z,8Z,11Z,14Z,17Z)/22:5(4Z,7Z,10Z,13Z,19Z)-O(16,17)); PA(20:5(5Z,8Z,11Z,14Z,17Z)/22:5(7Z,10Z,13Z,16Z,19Z)); PA(20:5(5Z,8Z,11Z,14Z,17Z)/22:6(4Z,7Z,10Z,12E,16Z,19Z)-OH(14)); PA(20:5(5Z,8Z,11Z,14Z,17Z)/22:6(4Z,7Z,10Z,13E,15E,19Z)-OH(17)); PA(20:5(5Z,8Z,11Z,14Z,17Z)/22:6(4Z,7Z,10Z,13Z,16Z,19Z)); PA(20:5(5Z,8Z,11Z,14Z,17Z)/22:6(4Z,7Z,11E,13Z,15E,19Z)-2OH(10S,17)); PA(20:5(5Z,8Z,11Z,14Z,17Z)/22:6(4Z,8Z,10Z,13Z,16Z,19Z)-OH(7)); PA(20:5(5Z,8Z,11Z,14Z,17Z)/22:6(5Z,7Z,10Z,13Z,16Z,19Z)-OH(4)); PA(20:5(5Z,8Z,11Z,14Z,17Z)/22:6(5Z,8E,10Z,13Z,15E,19Z)-2OH(7S, 17S)); PA(20:5(5Z,8Z,11Z,14Z,17Z)/24:0); PA(20:5(5Z,8Z,11Z,14Z,17Z)/24:1(15Z)); PA(20:5(5Z,8Z,11Z,14Z,17Z)/5-iso PGF2VI); PA(20:5(5Z,8Z,11Z,14Z,17Z)/6 keto-PGF1alpha); PA(20:5(5Z,8Z,11Z,14Z,17Z)/LTE4); PA(20:5(5Z,8Z,11Z,14Z,17Z)/PGD1); PA(20:5(5Z,8Z,11Z,14Z,17Z)/PGD2); PA(20:5(5Z,8Z,11Z,14Z,17Z)/PGE1); PA(20:5(5Z,8Z,11Z,14Z,17Z)/PGE2); PA(20:5(5Z,8Z,11Z,14Z,17Z)/PGF1alpha); PA(20:5(5Z,8Z,11Z,14Z,17Z)/PGF2alpha); PA(20:5(5Z,8Z,11Z,14Z,17Z)/PGJ2); PA(20:5(5Z,8Z,11Z,14Z,17Z)/TXB2); PA(20:5(6E,8Z,11Z,14Z,17Z)-OH(5)/10:0); PA(20:5(6E,8Z,11Z,14Z,17Z)-OH(5)/12:0); PA(20:5(6E,8Z,11Z,14Z,17Z)-OH(5)/13:0); PA(20:5(6E,8Z,11Z,14Z,17Z)-OH(5)/14:0); PA(20:5(6E,8Z,11Z,14Z,17Z)-OH(5)/14:1(9Z)); PA(20:5(6E,8Z,11Z,14Z,17Z)-OH(5)/15:0); PA(20:5(6E,8Z,11Z,14Z,17Z)-OH(5)/16:0); PA(20:5(6E,8Z,11Z,14Z,17Z)-OH(5)/16:1(9Z)); PA(20:5(6E,8Z,11Z,14Z,17Z)-OH(5)/17:0); PA(20:5(6E,8Z,11Z,14Z,17Z)-OH(5)/18:0); PA(20:5(6E,8Z,11Z,14Z,17Z)-OH(5)/18:1(11Z)); PA(20:5(6E,8Z,11Z,14Z,17Z)-OH(5)/18:1(9Z)); PA(20:5(6E,8Z,11Z,14Z,17Z)-OH(5)/18:2(9Z,11Z)); PA(20:5(6E,8Z,11Z,14Z,17Z)-OH(5)/18:2(9Z,12Z)); PA(20:5(6E,8Z,11Z,14Z,17Z)-OH(5)/18:3(6Z,9Z,12Z)); PA(20:5(6E,8Z,11Z,14Z,17Z)-OH(5)/18:3(9Z,12Z,15Z)); PA(20:5(6E,8Z,11Z,14Z,17Z)-OH(5)/18:4(6Z,9Z,12Z,15Z)); PA(20:5(6E,8Z,11Z,14Z,17Z)-OH(5)/19:0); PA(20:5(6E,8Z,11Z,14Z,17Z)-OH(5)/19:2(10Z,13Z)); PA(20:5(6E,8Z,11Z,14Z,17Z)-OH(5)/20:0); PA(20:5(6E,8Z,11Z,14Z,17Z)-OH(5)/20:1(11Z)); PA(20:5(6E,8Z,11Z,14Z,17Z)-OH(5)/20:2(11Z,14Z)); PA(20:5(6E,8Z,11Z,14Z,17Z)-OH(5)/20:3(5Z,8Z,11Z)); PA(20:5(6E,8Z,11Z,14Z,17Z)-OH(5)/20:3(8Z,11Z,14Z)); PA(20:5(6E,8Z,11Z,14Z,17Z)-OH(5)/20:4(5Z,8Z,11Z,14Z)); PA(20:5(6E,8Z,11Z,14Z,17Z)-OH(5)/20:4(8Z,11Z,14Z,17Z)); PA(20:5(6E,8Z,11Z,14Z,17Z)-OH(5)/20:5(5Z,8Z,11Z,14Z,17Z)); PA(20:5(6E,8Z,11Z,14Z,17Z)-OH(5)/21:0); PA(20:5(6E,8Z,11Z,14Z,17Z)-OH(5)/22:0); PA(20:5(6E,8Z,11Z,14Z,17Z)-OH(5)/22:1(13Z)); PA(20:5(6E,8Z,11Z,14Z,17Z)-OH(5)/22:2(13Z,16Z)); PA(20:5(6E,8Z,11Z,14Z,17Z)-OH(5)/22:4(7Z,10Z,13Z,16Z)); PA(20:5(6E,8Z,11Z,14Z,17Z)-OH(5)/22:5(4Z,7Z,10Z,13Z,16Z)); PA(20:5(6E,8Z,11Z,14Z,17Z)-OH(5)/22:5(7Z,10Z,13Z,16Z,19Z)); PA(20:5(6E,8Z,11Z,14Z,17Z)-OH(5)/22:6(4Z,7Z,10Z,13Z,16Z,19Z)); PA(20:5(6E,8Z,11Z,14Z,17Z)-OH(5)/24:0); PA(20:5(6E,8Z,11Z,14Z,17Z)-OH(5)/24:1(15Z)); PA(20:5(6E,8Z,11Z,14Z,17Z)-OH(5)/2:0); PA(20:5(6E,8Z,11Z,14Z,17Z)-OH(5)/8:0); PA(20:5(6E,8Z,11Z,14Z,17Z)-OH(5)/a-13:0); PA(20:5(6E,8Z,11Z,14Z,17Z)-OH(5)/a-15:0); PA(20:5(6E,8Z,11Z,14Z,17Z)-OH(5)/a-17:0); PA(20:5(6E,8Z,11Z,14Z,17Z)-OH(5)/a-21:0); PA(20:5(6E,8Z,11Z,14Z,17Z)-OH(5)/a-25:0); PA(20:5(6E,8Z,11Z,14Z,17Z)-OH(5)/i-12:0); PA(20:5(6E,8Z,11Z,14Z,17Z)-OH(5)/i-13:0); PA(20:5(6E,8Z,11Z,14Z,17Z)-OH(5)/i-14:0); PA(20:5(6E,8Z,11Z,14Z,17Z)-OH(5)/i-15:0); PA(20:5(6E,8Z,11Z,14Z,17Z)-OH(5)/i-16:0); PA(20:5(6E,8Z,11Z,14Z,17Z)-OH(5)/i-17:0); PA(20:5(6E,8Z,11Z,14Z,17Z)-OH(5)/i-18:0); PA(20:5(6E,8Z,11Z,14Z,17Z)-OH(5)/i-19:0); PA(20:5(6E,8Z,11Z,14Z,17Z)-OH(5)/i-20:0); PA(20:5(6E,8Z,11Z,14Z,17Z)-OH(5)/i-21:0); PA(20:5(6E,8Z,11Z,14Z,17Z)-OH(5)/i-22:0); PA(20:5(6E,8Z,11Z,14Z,17Z)-OH(5)/i-24:0); PA(20:5(6E,8Z,11Z,14Z,17Z)-OH(5)/P-16:0); PA(20:5(7Z,9Z,11E,13E,17Z)-3OH(5,6,15)/10:0); PA(20:5(7Z,9Z,11E,13E,17Z)-3OH(5,6,15)/12:0); PA(20:5(7Z,9Z,11E,13E,17Z)-3OH(5,6,15)/13:0); PA(20:5(7Z,9Z,11E,13E,17Z)-3OH(5,6,15)/14:0); PA(20:5(7Z,9Z,11E,13E,17Z)-3OH(5,6,15)/14:1(9Z)); PA(20:5(7Z,9Z,11E,13E,17Z)-3OH(5,6,15)/15:0); PA(20:5(7Z,9Z,11E,13E,17Z)-3OH(5,6,15)/16:0); PA(20:5(7Z,9Z,11E,13E,17Z)-3OH(5,6,15)/16:1(9Z)); PA(20:5(7Z,9Z,11E,13E,17Z)-3OH(5,6,15)/17:0); PA(20:5(7Z,9Z,11E,13E,17Z)-3OH(5,6,15)/18:0); PA(20:5(7Z,9Z,11E,13E,17Z)-3OH(5,6,15)/18:1(11Z)); PA(20:5(7Z,9Z,11E,13E,17Z)-3OH(5,6,15)/18:1(9Z)); PA(20:5(7Z,9Z,11E,13E,17Z)-3OH(5,6,15)/18:2(9Z,11Z)); PA(20:5(7Z,9Z,11E,13E,17Z)-3OH(5,6,15)/18:2(9Z,12Z)); PA(20:5(7Z,9Z,11E,13E,17Z)-3OH(5,6,15)/18:3(6Z,9Z,12Z)); PA(20:5(7Z,9Z,11E,13E,17Z)-3OH(5,6,15)/18:3(9Z,12Z,15Z)); PA(20:5(7Z,9Z,11E,13E,17Z)-3OH(5,6,15)/18:4(6Z,9Z,12Z,15Z)); PA(20:5(7Z,9Z,11E,13E,17Z)-3OH(5,6,15)/19:0); PA(20:5(7Z,9Z,11E,13E,17Z)-3OH(5,6,15)/19:2(10Z,13Z)); PA(20:5(7Z,9Z,11E,13E,17Z)-3OH(5,6,15)/20:0); PA(20:5(7Z,9Z,11E,13E,17Z)-3OH(5,6,15)/20:1(11Z)); PA(20:5(7Z,9Z,11E,13E,17Z)-3OH(5,6,15)/20:2(11Z,14Z)); PA(20:5(7Z,9Z,11E,13E,17Z)-3OH(5,6,15)/20:3(5Z,8Z,11Z)); PA(20:5(7Z,9Z,11E,13E,17Z)-3OH(5,6,15)/20:3(8Z,11Z,14Z)); PA(20:5(7Z,9Z,11E,13E,17Z)-3OH(5,6,15)/20:4(5Z,8Z,11Z,14Z)); PA(20:5(7Z,9Z,11E,13E,17Z)-3OH(5,6,15)/20:4(8Z,11Z,14Z,17Z)); PA(20:5(7Z,9Z,11E,13E,17Z)-3OH(5,6,15)/20:5(5Z,8Z,11Z,14Z,17Z)); PA(20:5(7Z,9Z,11E,13E,17Z)-3OH(5,6,15)/21:0); PA(20:5(7Z,9Z,11E,13E,17Z)-3OH(5,6,15)/22:0); PA(20:5(7Z,9Z,11E,13E,17Z)-3OH(5,6,15)/22:1(13Z)); PA(20:5(7Z,9Z,11E,13E,17Z)-3OH(5,6,15)/22:2(13Z,16Z)); PA(20:5(7Z,9Z,11E,13E,17Z)-3OH(5,6,15)/22:4(7Z,10Z,13Z,16Z)); PA(20:5(7Z,9Z,11E,13E,17Z)-3OH(5,6,15)/22:5(4Z,7Z,10Z,13Z,16Z)); PA(20:5(7Z,9Z,11E,13E,17Z)-3OH(5,6,15)/22:5(7Z,10Z,13Z,16Z,19Z)); PA(20:5(7Z,9Z,11E,13E,17Z)-3OH(5,6,15)/22:6(4Z,7Z,10Z,13Z,16Z,19Z)); PA(20:5(7Z,9Z,11E,13E,17Z)-3OH(5,6,15)/24:0); PA(20:5(7Z,9Z,11E,13E,17Z)-3OH(5,6,15)/24:1(15Z)); PA(20:5(7Z,9Z,11E,13E,17Z)-3OH(5,6,15)/2:0); PA(20:5(7Z,9Z,11E,13E,17Z)-3OH(5,6,15)/8:0); PA(20:5(7Z,9Z,11E,13E,17Z)-3OH(5,6,15)/a-13:0); PA(20:5(7Z,9Z,11E,13E,17Z)-3OH(5,6,15)/a-15:0); PA(20:5(7Z,9Z,11E,13E,17Z)-3OH(5,6,15)/a-17:0); PA(20:5(7Z,9Z,11E,13E,17Z)-3OH(5,6,15)/a-21:0); PA(20:5(7Z,9Z,11E,13E,17Z)-3OH(5,6,15)/a-25:0); PA(20:5(7Z,9Z,11E,13E,17Z)-3OH(5,6,15)/i-12:0); PA(20:5(7Z,9Z,11E,13E,17Z)-3OH(5,6,15)/i-13:0); PA(20:5(7Z,9Z,11E,13E,17Z)-3OH(5,6,15)/i-14:0); PA(20:5(7Z,9Z,11E,13E,17Z)-3OH(5,6,15)/i-15:0); PA(20:5(7Z,9Z,11E,13E,17Z)-3OH(5,6,15)/i-16:0); PA(20:5(7Z,9Z,11E,13E,17Z)-3OH(5,6,15)/i-17:0); PA(20:5(7Z,9Z,11E,13E,17Z)-3OH(5,6,15)/i-18:0); PA(20:5(7Z,9Z,11E,13E,17Z)-3OH(5,6,15)/i-19:0); PA(20:5(7Z,9Z,11E,13E,17Z)-3OH(5,6,15)/i-20:0); PA(20:5(7Z,9Z,11E,13E,17Z)-3OH(5,6,15)/i-21:0); PA(20:5(7Z,9Z,11E,13E,17Z)-3OH(5,6,15)/i-22:0); PA(20:5(7Z,9Z,11E,13E,17Z)-3OH(5,6,15)/i-24:0); PA(20:5(7Z,9Z,11E,13E,17Z)-3OH(5,6,15)/P-16:0); PA(21:0/10:0); PA(21:0/12:0); PA(21:0/13:0); PA(21:0/14:0); PA(21:0/15:0); PA(21:0/16:0); PA(21:0/17:0); PA(21:0/18:0); PA(21:0/18:1(12Z)-2OH(9,10)); PA(21:0/18:1(12Z)-O(9S,10R)); PA(21:0/18:1(9Z)-O(12,13)); PA(21:0/18:2(10E,12Z)+=O(9)); PA(21:0/18:2(9Z,11E)+=O(13)); PA(21:0/18:3(10,12,15)-OH(9)); PA(21:0/18:3(9,11,15)-OH(13)); PA(21:0/19:0); PA(21:0/20:0); PA(21:0/20:3(5Z,11Z,14Z)-O(8,9)); PA(21:0/20:3(5Z,8Z,11Z)-O(14R,15S)); PA(21:0/20:3(5Z,8Z,14Z)-O(11S,12R)); PA(21:0/20:3(6,8,11)-OH(5)); PA(21:0/20:3(8Z,11Z,14Z)-2OH(5,6)); PA(21:0/20:3(8Z,11Z,14Z)-O(5,6)); PA(21:0/20:4(5E,8Z,12Z,14Z)-OH(11R)); PA(21:0/20:4(5Z,7E,11Z,14Z)-OH(9)); PA(21:0/20:4(5Z,8Z,10E,14Z)-OH(12S)); PA(21:0/20:4(5Z,8Z,11Z,13E)+=O(15)); PA(21:0/20:4(5Z,8Z,11Z,13E)-OH(15S)); PA(21:0/20:4(5Z,8Z,11Z,14Z)-OH(16R)); PA(21:0/20:4(5Z,8Z,11Z,14Z)-OH(17)); PA(21:0/20:4(5Z,8Z,11Z,14Z)-OH(18R)); PA(21:0/20:4(5Z,8Z,11Z,14Z)-OH(19S)); PA(21:0/20:4(5Z,8Z,11Z,14Z)-OH(20)); PA(21:0/20:4(6E,8Z,11Z,13E)-2OH(5S,15S)); PA(21:0/20:4(6E,8Z,11Z,14Z)+=O(5)); PA(21:0/20:4(6E,8Z,11Z,14Z)-OH(5S)); PA(21:0/20:4(6Z,8E,10E,14Z)-2OH(5S,12R)); PA(21:0/20:4(7E,9E,11Z,13E)-3OH(5S,6R,15S)); PA(21:0/20:4(8Z,11Z,14Z,17Z)-2OH(5S,6R)); PA(21:0/20:5(5Z,8Z,10E,14Z,17Z)-OH(12)); PA(21:0/20:5(5Z,8Z,11Z,14Z,16E)-OH(18)); PA(21:0/20:5(5Z,8Z,11Z,14Z,16E)-OH(18R)); PA(21:0/20:5(6E,8Z,11Z,14Z,17Z)-OH(5)); PA(21:0/20:5(7Z,9Z,11E,13E,17Z)-3OH(5,6,15)); PA(21:0/21:0); PA(21:0/22:0); PA(21:0/22:5(4Z,7Z,10Z,13Z,19Z)-O(16,17)); PA(21:0/22:6(4Z,7Z,10Z,12E,16Z,19Z)-OH(14)); PA(21:0/22:6(4Z,7Z,11E,13Z,15E,19Z)-2OH(10S,17)); PA(21:0/22:6(4Z,8Z,10Z,13Z,16Z,19Z)-OH(7)); PA(21:0/22:6(5Z,7Z,10Z,13Z,16Z,19Z)-OH(4)); PA(21:0/22:6(5Z,8E,10Z,13Z,15E,19Z)-2OH(7S, 17S)); PA(21:0/5-iso PGF2VI); PA(21:0/6 keto-PGF1alpha); PA(21:0/8:0); PA(21:0/a-13:0); PA(21:0/a-15:0); PA(21:0/a-17:0); PA(21:0/a-21:0); PA(21:0/a-25:0); PA(21:0/i-12:0); PA(21:0/i-13:0); PA(21:0/i-14:0); PA(21:0/i-15:0); PA(21:0/i-16:0); PA(21:0/i-17:0); PA(21:0/i-18:0); PA(21:0/i-19:0); PA(21:0/i-20:0); PA(21:0/i-21:0); PA(21:0/i-22:0); PA(21:0/i-24:0); PA(21:0/LTE4); PA(21:0/PGD1); PA(21:0/PGD2); PA(21:0/PGE1); PA(21:0/PGE2); PA(21:0/PGF1alpha); PA(21:0/PGF2alpha); PA(21:0/PGJ2); PA(21:0/TXB2); PA(22:0/10:0); PA(22:0/12:0); PA(22:0/13:0); PA(22:0/14:0); PA(22:0/14:1(9Z)); PA(22:0/15:0); PA(22:0/16:0); PA(22:0/16:1(9Z)); PA(22:0/17:0); PA(22:0/18:0); PA(22:0/18:1(11Z)); PA(22:0/18:1(12Z)-2OH(9,10)); PA(22:0/18:1(12Z)-O(9S,10R)); PA(22:0/18:1(9Z)); PA(22:0/18:1(9Z)-O(12,13)); PA(22:0/18:2(10E,12Z)+=O(9)); PA(22:0/18:2(9Z,11E)+=O(13)); PA(22:0/18:2(9Z,12Z)); PA(22:0/18:3(10,12,15)-OH(9)); PA(22:0/18:3(6Z,9Z,12Z)); PA(22:0/18:3(9,11,15)-OH(13)); PA(22:0/18:3(9Z,12Z,15Z)); PA(22:0/18:4(6Z,9Z,12Z,15Z)); PA(22:0/19:0); PA(22:0/20:0); PA(22:0/20:1(11Z)); PA(22:0/20:2(11Z,14Z)); PA(22:0/20:3(5Z,11Z,14Z)-O(8,9)); PA(22:0/20:3(5Z,8Z,11Z)); PA(22:0/20:3(5Z,8Z,11Z)-O(14R,15S)); PA(22:0/20:3(5Z,8Z,14Z)-O(11S,12R)); PA(22:0/20:3(6,8,11)-OH(5)); PA(22:0/20:3(8Z,11Z,14Z)); PA(22:0/20:3(8Z,11Z,14Z)-2OH(5,6)); PA(22:0/20:3(8Z,11Z,14Z)-O(5,6)); PA(22:0/20:4(5E,8Z,12Z,14Z)-OH(11R)); PA(22:0/20:4(5Z,7E,11Z,14Z)-OH(9)); PA(22:0/20:4(5Z,8Z,10E,14Z)-OH(12S)); PA(22:0/20:4(5Z,8Z,11Z,13E)+=O(15)); PA(22:0/20:4(5Z,8Z,11Z,13E)-OH(15S)); PA(22:0/20:4(5Z,8Z,11Z,14Z)); PA(22:0/20:4(5Z,8Z,11Z,14Z)-OH(16R)); PA(22:0/20:4(5Z,8Z,11Z,14Z)-OH(17)); PA(22:0/20:4(5Z,8Z,11Z,14Z)-OH(18R)); PA(22:0/20:4(5Z,8Z,11Z,14Z)-OH(19S)); PA(22:0/20:4(5Z,8Z,11Z,14Z)-OH(20)); PA(22:0/20:4(6E,8Z,11Z,13E)-2OH(5S,15S)); PA(22:0/20:4(6E,8Z,11Z,14Z)+=O(5)); PA(22:0/20:4(6E,8Z,11Z,14Z)-OH(5S)); PA(22:0/20:4(6Z,8E,10E,14Z)-2OH(5S,12R)); PA(22:0/20:4(7E,9E,11Z,13E)-3OH(5S,6R,15S)); PA(22:0/20:4(8Z,11Z,14Z,17Z)); PA(22:0/20:4(8Z,11Z,14Z,17Z)-2OH(5S,6R)); PA(22:0/20:5(5Z,8Z,10E,14Z,17Z)-OH(12)); PA(22:0/20:5(5Z,8Z,11Z,14Z,16E)-OH(18)); PA(22:0/20:5(5Z,8Z,11Z,14Z,16E)-OH(18R)); PA(22:0/20:5(5Z,8Z,11Z,14Z,17Z)); PA(22:0/20:5(6E,8Z,11Z,14Z,17Z)-OH(5)); PA(22:0/20:5(7Z,9Z,11E,13E,17Z)-3OH(5,6,15)); PA(22:0/21:0); PA(22:0/22:0); PA(22:0/22:1(13Z)); PA(22:0/22:2(13Z,16Z)); PA(22:0/22:4(7Z,10Z,13Z,16Z)); PA(22:0/22:5(4Z,7Z,10Z,13Z,16Z)); PA(22:0/22:5(4Z,7Z,10Z,13Z,19Z)-O(16,17)); PA(22:0/22:5(7Z,10Z,13Z,16Z,19Z)); PA(22:0/22:6(4Z,7Z,10Z,12E,16Z,19Z)-OH(14)); PA(22:0/22:6(4Z,7Z,10Z,13E,15E,19Z)-OH(17)); PA(22:0/22:6(4Z,7Z,10Z,13Z,16Z,19Z)); PA(22:0/22:6(4Z,7Z,11E,13Z,15E,19Z)-2OH(10S,17)); PA(22:0/22:6(4Z,8Z,10Z,13Z,16Z,19Z)-OH(7)); PA(22:0/22:6(5Z,7Z,10Z,13Z,16Z,19Z)-OH(4)); PA(22:0/22:6(5Z,8E,10Z,13Z,15E,19Z)-2OH(7S, 17S)); PA(22:0/24:0); PA(22:0/24:1(15Z)); PA(22:0/5-iso PGF2VI); PA(22:0/6 keto-PGF1alpha); PA(22:0/8:0); PA(22:0/a-13:0); PA(22:0/a-15:0); PA(22:0/a-17:0); PA(22:0/a-21:0); PA(22:0/a-25:0); PA(22:0/i-12:0); PA(22:0/i-13:0); PA(22:0/i-14:0); PA(22:0/i-15:0); PA(22:0/i-16:0); PA(22:0/i-17:0); PA(22:0/i-18:0); PA(22:0/i-19:0); PA(22:0/i-20:0); PA(22:0/i-21:0); PA(22:0/i-22:0); PA(22:0/i-24:0); PA(22:0/LTE4); PA(22:0/PGD1); PA(22:0/PGD2); PA(22:0/PGE1); PA(22:0/PGE2); PA(22:0/PGF1alpha); PA(22:0/PGF2alpha); PA(22:0/PGJ2); PA(22:0/TXB2); PA(22:1(13Z)/14:0); PA(22:1(13Z)/14:1(9Z)); PA(22:1(13Z)/15:0); PA(22:1(13Z)/16:0); PA(22:1(13Z)/16:1(9Z)); PA(22:1(13Z)/18:0); PA(22:1(13Z)/18:1(11Z)); PA(22:1(13Z)/18:1(12Z)-2OH(9,10)); PA(22:1(13Z)/18:1(12Z)-O(9S,10R)); PA(22:1(13Z)/18:1(9Z)); PA(22:1(13Z)/18:1(9Z)-O(12,13)); PA(22:1(13Z)/18:2(10E,12Z)+=O(9)); PA(22:1(13Z)/18:2(9Z,11E)+=O(13)); PA(22:1(13Z)/18:2(9Z,12Z)); PA(22:1(13Z)/18:3(10,12,15)-OH(9)); PA(22:1(13Z)/18:3(6Z,9Z,12Z)); PA(22:1(13Z)/18:3(9,11,15)-OH(13)); PA(22:1(13Z)/18:3(9Z,12Z,15Z)); PA(22:1(13Z)/18:4(6Z,9Z,12Z,15Z)); PA(22:1(13Z)/19:2(10Z,13Z)); PA(22:1(13Z)/20:0); PA(22:1(13Z)/20:1(11Z)); PA(22:1(13Z)/20:2(11Z,14Z)); PA(22:1(13Z)/20:3(5Z,11Z,14Z)-O(8,9)); PA(22:1(13Z)/20:3(5Z,8Z,11Z)); PA(22:1(13Z)/20:3(5Z,8Z,11Z)-O(14R,15S)); PA(22:1(13Z)/20:3(5Z,8Z,14Z)-O(11S,12R)); PA(22:1(13Z)/20:3(6,8,11)-OH(5)); PA(22:1(13Z)/20:3(8Z,11Z,14Z)); PA(22:1(13Z)/20:3(8Z,11Z,14Z)-2OH(5,6)); PA(22:1(13Z)/20:3(8Z,11Z,14Z)-O(5,6)); PA(22:1(13Z)/20:4(5E,8Z,12Z,14Z)-OH(11R)); PA(22:1(13Z)/20:4(5Z,7E,11Z,14Z)-OH(9)); PA(22:1(13Z)/20:4(5Z,8Z,10E,14Z)-OH(12S)); PA(22:1(13Z)/20:4(5Z,8Z,11Z,13E)+=O(15)); PA(22:1(13Z)/20:4(5Z,8Z,11Z,13E)-OH(15S)); PA(22:1(13Z)/20:4(5Z,8Z,11Z,14Z)); PA(22:1(13Z)/20:4(5Z,8Z,11Z,14Z)-OH(16R)); PA(22:1(13Z)/20:4(5Z,8Z,11Z,14Z)-OH(17)); PA(22:1(13Z)/20:4(5Z,8Z,11Z,14Z)-OH(18R)); PA(22:1(13Z)/20:4(5Z,8Z,11Z,14Z)-OH(19S)); PA(22:1(13Z)/20:4(5Z,8Z,11Z,14Z)-OH(20)); PA(22:1(13Z)/20:4(6E,8Z,11Z,13E)-2OH(5S,15S)); PA(22:1(13Z)/20:4(6E,8Z,11Z,14Z)+=O(5)); PA(22:1(13Z)/20:4(6E,8Z,11Z,14Z)-OH(5S)); PA(22:1(13Z)/20:4(6Z,8E,10E,14Z)-2OH(5S,12R)); PA(22:1(13Z)/20:4(7E,9E,11Z,13E)-3OH(5S,6R,15S)); PA(22:1(13Z)/20:4(8Z,11Z,14Z,17Z)); PA(22:1(13Z)/20:4(8Z,11Z,14Z,17Z)-2OH(5S,6R)); PA(22:1(13Z)/20:5(5Z,8Z,10E,14Z,17Z)-OH(12)); PA(22:1(13Z)/20:5(5Z,8Z,11Z,14Z,16E)-OH(18)); PA(22:1(13Z)/20:5(5Z,8Z,11Z,14Z,16E)-OH(18R)); PA(22:1(13Z)/20:5(5Z,8Z,11Z,14Z,17Z)); PA(22:1(13Z)/20:5(6E,8Z,11Z,14Z,17Z)-OH(5)); PA(22:1(13Z)/20:5(7Z,9Z,11E,13E,17Z)-3OH(5,6,15)); PA(22:1(13Z)/22:0); PA(22:1(13Z)/22:1(13Z)); PA(22:1(13Z)/22:2(13Z,16Z)); PA(22:1(13Z)/22:4(7Z,10Z,13Z,16Z)); PA(22:1(13Z)/22:5(4Z,7Z,10Z,13Z,16Z)); PA(22:1(13Z)/22:5(4Z,7Z,10Z,13Z,19Z)-O(16,17)); PA(22:1(13Z)/22:5(7Z,10Z,13Z,16Z,19Z)); PA(22:1(13Z)/22:6(4Z,7Z,10Z,12E,16Z,19Z)-OH(14)); PA(22:1(13Z)/22:6(4Z,7Z,10Z,13E,15E,19Z)-OH(17)); PA(22:1(13Z)/22:6(4Z,7Z,10Z,13Z,16Z,19Z)); PA(22:1(13Z)/22:6(4Z,7Z,11E,13Z,15E,19Z)-2OH(10S,17)); PA(22:1(13Z)/22:6(4Z,8Z,10Z,13Z,16Z,19Z)-OH(7)); PA(22:1(13Z)/22:6(5Z,7Z,10Z,13Z,16Z,19Z)-OH(4)); PA(22:1(13Z)/22:6(5Z,8E,10Z,13Z,15E,19Z)-2OH(7S, 17S)); PA(22:1(13Z)/24:0); PA(22:1(13Z)/24:1(15Z)); PA(22:1(13Z)/5-iso PGF2VI); PA(22:1(13Z)/6 keto-PGF1alpha); PA(22:1(13Z)/LTE4); PA(22:1(13Z)/PGD1); PA(22:1(13Z)/PGD2); PA(22:1(13Z)/PGE1); PA(22:1(13Z)/PGE2); PA(22:1(13Z)/PGF1alpha); PA(22:1(13Z)/PGF2alpha); PA(22:1(13Z)/PGJ2); PA(22:1(13Z)/TXB2); PA(22:2(13Z,16Z)/14:0); PA(22:2(13Z,16Z)/14:1(9Z)); PA(22:2(13Z,16Z)/15:0); PA(22:2(13Z,16Z)/16:0); PA(22:2(13Z,16Z)/16:1(9Z)); PA(22:2(13Z,16Z)/18:0); PA(22:2(13Z,16Z)/18:1(11Z)); PA(22:2(13Z,16Z)/18:1(12Z)-2OH(9,10)); PA(22:2(13Z,16Z)/18:1(12Z)-O(9S,10R)); PA(22:2(13Z,16Z)/18:1(9Z)); PA(22:2(13Z,16Z)/18:1(9Z)-O(12,13)); PA(22:2(13Z,16Z)/18:2(10E,12Z)+=O(9)); PA(22:2(13Z,16Z)/18:2(9Z,11E)+=O(13)); PA(22:2(13Z,16Z)/18:2(9Z,12Z)); PA(22:2(13Z,16Z)/18:3(10,12,15)-OH(9)); PA(22:2(13Z,16Z)/18:3(6Z,9Z,12Z)); PA(22:2(13Z,16Z)/18:3(9,11,15)-OH(13)); PA(22:2(13Z,16Z)/18:3(9Z,12Z,15Z)); PA(22:2(13Z,16Z)/18:4(6Z,9Z,12Z,15Z)); PA(22:2(13Z,16Z)/20:0); PA(22:2(13Z,16Z)/20:1(11Z)); PA(22:2(13Z,16Z)/20:2(11Z,14Z)); PA(22:2(13Z,16Z)/20:3(5Z,11Z,14Z)-O(8,9)); PA(22:2(13Z,16Z)/20:3(5Z,8Z,11Z)); PA(22:2(13Z,16Z)/20:3(5Z,8Z,11Z)-O(14R,15S)); PA(22:2(13Z,16Z)/20:3(5Z,8Z,14Z)-O(11S,12R)); PA(22:2(13Z,16Z)/20:3(6,8,11)-OH(5)); PA(22:2(13Z,16Z)/20:3(8Z,11Z,14Z)); PA(22:2(13Z,16Z)/20:3(8Z,11Z,14Z)-2OH(5,6)); PA(22:2(13Z,16Z)/20:3(8Z,11Z,14Z)-O(5,6))

Protein: Probable phospholipid-transporting ATPase IB (gene ATP8A2, UniProt Q9NTI2, HMDBP01247, locus 13q12); also called ATPase class I type 8A member 2, ML-1 (part 18 of 22)